A KEGG organism pathway
Organism: Xanthomonas oryzae pv. oryzicola CFBP7342 (Prokaryotes > Bacteria > other Gammaproteobacteria > Xanthomonas)
The steps and any description are KEGG's general ones. This genome's genes are matched to them by orthology.
Only part of this genome's gene assignments is listed here.

Reaction sequence 1:
(1) UDP-glucose => UDP-glucuronate. UDP-glucose + H2O + 2 NAD+ <=> UDP-glucuronate + 2 NADH + 2 H+ (R00286, EC 1.1.1.22). Catalysed by UDPglucose 6-dehydrogenase: BE73_08305.
(2) UDP-glucuronate <=> UDP-D-galacturonate (R01385, EC 5.1.3.6). Catalysed by UDP-glucuronate 4-epimerase: BE73_03065.

Further reactions:
  L-Gulonate <=> L-Gulono-1,4-lactone. L-Gulono-1,4-lactone + H2O <=> L-Gulonate (R02933, EC 3.1.1.17). Catalysed by gluconolactonase: BE73_19700.
  D-Glucuronolactone <=> D-Glucarate. D-Glucuronolactone + NAD+ + 2 H2O <=> D-Glucarate + NADH + H+ (R02957, EC 1.2.1.3). Catalysed by aldehyde dehydrogenase (NAD+): BE73_19725.
  2,5-Dioxopentanoate <=> 2-Oxoglutarate. 2,5-Dioxopentanoate + NADP+ + H2O <=> 2-Oxoglutarate + NADPH + H+ (R00264, EC 1.2.1.26, 1.2.1.3). Catalysed by aldehyde dehydrogenase (NAD+): BE73_19725; 2,5-dioxopentanoate dehydrogenase: BE73_08945.
  L-Arabinono-1,4-lactone <=> L-Arabinonate. L-Arabinono-1,4-lactone + H2O <=> L-Arabinonate (R02526, EC 3.1.1.15). Catalysed by L-arabinonolactonase: BE73_10230.

The pathway described above: Ascorbate and aldarate metabolism - Xanthomonas oryzae pv. oryzicola CFBP7342
KEGG pathway xoz00053
Class: Metabolism > Carbohydrate metabolism

Modules complete in this genome:
  UDP-GlcA/GalA biosynthesis, UDP-Glc => UDP-GlcA => UDP-GalA (M00999)
